folate polyglutamylation in an organism or community that the file does not name
Subsystem of 380_genome (pavan-kumar-s/community_modelling), a genome-scale metabolic model of an organism or community that the file does not name. It holds 7 reactions and 5 genes.

reaction | equation | compartment | EC | gene rule | PMID
7,8-dihydropteroate:L-glutamate ligase (ADP-forming) | ATP + L-Glutamate + Dihydropteroate => Phosphate + H+ + ADP + Dihydrofolate | cytosol | 6.3.2.12 | NODE_14_62176_60896 or NODE_17_56619_55339 | -
Tetrahydrofolate:L-glutamate gamma-ligase (ADP-forming) | ATP + L-Glutamate + Tetrahydrofolate => Phosphate + H+ + ADP + THF-L-glutamate | cytosol | 6.3.2.17 | NODE_17_56610_55330 | -
Formate:tetrahydrofolate ligase (ADP-forming) | ATP + Formate + Tetrahydrofolate => Phosphate + ADP + 10-Formyltetrahydrofolate | cytosol | 6.3.4.3 | NODE_4_205590_207257 | -
10-Formyltetrahydrofolate:L-glutamate ligase (ADP-forming) | ATP + L-Glutamate + 10-Formyltetrahydrofolate => Phosphate + H+ + ADP + 10-Formyl-THF-L-glutamate | cytosol | 6.3.2.12 | NODE_14_62176_60896 or NODE_17_56619_55339 | -
10-Formyltetrahydrofolyl L-glutamate:L-glutamate gamma-ligase (ADP-forming) | ATP + L-Glutamate + 10-Formyl-THF-L-glutamate => Phosphate + H+ + ADP + 10-Formyl-THF-polyglutamate | cytosol | 6.3.2.17 | NODE_17_56610_55330 | -
5,10-Methylenetetrahydrofolate:glycine hydroxymethyltransferase | H2O + Glycine + 5-10-Methylenetetrahydrofolate <=> L-Serine + Tetrahydrofolate | cytosol | 2.1.2.1 | NODE_4_51890_53110 | -
5,10-methylenetetrahydromethanopterin:glycine hydroxymethyltransferase | L-Serine + H4MPT => H2O + Glycine + 5,10-Methylenetetrahydromethanopterin | cytosol | 2.1.2.1 | NODE_4_51890_53110 | - Closed in the default model.

Genes: NODE_17_56610_55330, NODE_4_205590_207257, NODE_4_51890_53110, NODE_14_62176_60896, NODE_17_56619_55339